Citric acid cycle in Enterococcus faecalis B1678
Subsystem of AGORA2 Enterococcus faecalis B1678, a genome-scale metabolic model of Enterococcus faecalis B1678, version 2.01. It holds 4 reactions and 6 genes.

1. Citrate Lyase (CITL), EC 4.1.3.6
   Citrate => Acetate + Oxaloacetate  (cytosol)
   Genes: Enterococcus_faecalis_B1678__.RAST.CDS.32 or Enterococcus_faecalis_B1678__.RAST.CDS.31 or Enterococcus_faecalis_B1678__.RAST.CDS.33

2. Malate Dehydrogenase (MDH), EC 1.1.1.299, 1.1.1.37
   L-malate + NAD+ <=> H+ + NADH + Oxaloacetate  (cytosol)
   Genes: 1157348.3.243_38.peg or 1157348.3.620_38.peg

3. fumarate reductase (FRD7), EC 1.3.99.1
   Fumarate + Ubiquinol-8 => Ubiquinone-8 + Succinate  (cytosol)

4. succinate dehydrogenase (SUCD1), EC 1.3.5.2
   FAD + Succinate <=> FADH2 + Fumarate  (cytosol)
   Genes: Enterococcus_faecalis_B1678__.RAST.CDS.2999

Genes: Enterococcus_faecalis_B1678__.RAST.CDS.32, Enterococcus_faecalis_B1678__.RAST.CDS.31, Enterococcus_faecalis_B1678__.RAST.CDS.33, 1157348.3.243_38.peg, 1157348.3.620_38.peg, Enterococcus_faecalis_B1678__.RAST.CDS.2999